Pathway: Carbon metabolism - Halanaeroarchaeum sulfurireducens HSR2
KEGG pathway hsu01200
Organism: Halanaeroarchaeum sulfurireducens HSR2 (Prokaryotes > Archaea > Methanobacteriota > Halanaeroarchaeum)
The steps and any description are KEGG's general ones. This genome's genes are matched to them by orthology.
Class: Pathway map

Carbon metabolism is the most basic aspect of life. This map presents an overall view of central carbon metabolism, where the number of carbons is shown for each compound denoted by a circle, excluding a cofactor (CoA, CoM, THF, or THMPT) that is replaced by an asterisk. The map contains carbon utilization pathways of glycolysis (map00010), pentose phosphate pathway (map00030), and citrate cycle (map00020), and six known carbon fixation pathways (map00710 and map00720) as well as some pathways of methane metabolism (map00680). The six carbon fixation pathways are: (1) reductive pentose phosphate cycle (Calvin cycle) in plants and cyanobacteria that perform oxygenic photosynthesis, (2) reductive citrate cycle in photosynthetic green sulfur bacteria and some chemolithoautotrophs, (3) 3-hydroxypropionate bi-cycle in photosynthetic green nonsulfur bacteria, two variants of 4-hydroxybutyrate pathways in Crenarchaeota called (4) hydroxypropionate-hydroxybutyrate cycle and (5) dicarboxylate-hydroxybutyrate cycle, and (6) reductive acetyl-CoA pathway in methanogenic bacteria.

[Citrate cycle (TCA cycle, Krebs cycle) (module M00009, complete in this genome)]
(1) Acetyl-CoA + Oxaloacetate <=> Citrate. Citrate + CoA <=> Acetyl-CoA + H2O + Oxaloacetate (R00351, EC 2.3.3.1). Catalysed by citrate synthase: gltA2 (HLASF_0233), citZ (HLASF_1099).
(2) Citrate => Isocitrate. Citrate <=> cis-Aconitate + H2O (R01325, EC 4.2.1.3). Catalysed by aconitate hydratase: acnA (HLASF_0248). Then: Isocitrate <=> cis-Aconitate + H2O (R01900, EC 4.2.1.3). Catalysed by aconitate hydratase: acnA. Alternatively: Citrate <=> Isocitrate (R01324, EC 4.2.1.3). Catalysed by aconitate hydratase: acnA.
(3) Isocitrate => 2-Oxoglutarate. Isocitrate + NADP+ <=> Oxalosuccinate + NADPH + H+ (R01899, EC 1.1.1.42). Catalysed by isocitrate dehydrogenase: icd (HLASF_1921). Then: Oxalosuccinate <=> 2-Oxoglutarate + CO2 (R00268, EC 1.1.1.42). Catalysed by isocitrate dehydrogenase: icd. Alternatively: Isocitrate + NADP+ <=> 2-Oxoglutarate + CO2 + NADPH + H+ (R00267, EC 1.1.1.42). Catalysed by isocitrate dehydrogenase: icd.
(4) 2-Oxoglutarate + Enzyme N6-(lipoyl)lysine => [Dihydrolipoyllysine-residue succinyltransferase] S-succinyldihydrolipoyllysine. Reaction R00621 then R03316 or R01700. No gene is listed for this step.
(5) [Dihydrolipoyllysine-residue succinyltransferase] S-succinyldihydrolipoyllysine => Succinyl-CoA + Enzyme N6-(dihydrolipoyl)lysine. Reaction R02570. No gene is listed for this step.
(6) Enzyme N6-(dihydrolipoyl)lysine => Enzyme N6-(lipoyl)lysine. Enzyme N6-(dihydrolipoyl)lysine + NAD+ <=> Enzyme N6-(lipoyl)lysine + NADH + H+ (R07618, EC 1.8.1.4). Catalysed by dihydrolipoyl dehydrogenase: lpdA2 (HLASF_2033).
* Alternative to steps 4-5: 2-Oxoglutarate <=> Succinyl-CoA. 2 Reduced ferredoxin + Succinyl-CoA + CO2 + 2 H+ <=> 2 Oxidized ferredoxin + 2-Oxoglutarate + CoA (R01197, EC 1.2.7.11, 1.2.7.3). Catalysed by 2-oxoglutarate/2-oxoacid ferredoxin oxidoreductase subunit alpha: porA2 (HLASF_0748); 2-oxoglutarate/2-oxoacid ferredoxin oxidoreductase subunit beta: porB2 (HLASF_0747).
(7) Succinyl-CoA <=> Succinate. ATP + Succinate + CoA <=> ADP + Orthophosphate + Succinyl-CoA (R00405, EC 6.2.1.5). Catalysed by succinyl-CoA synthetase alpha subunit: sucD (HLASF_1700); succinyl-CoA synthetase beta subunit: sucC (HLASF_1699). Alternatively: Succinyl-CoA + Acetate <=> Acetyl-CoA + Succinate (R10343, EC 2.8.3.18). Catalysed by succinyl-CoA:acetate CoA-transferase: HLASF_2086.
(8) Succinate <=> Fumarate. Quinone + Succinate <=> Hydroquinone + Fumarate (R02164, EC 1.3.5.1). Catalysed by succinate dehydrogenase flavoprotein subunit: sdhA (HLASF_1579); succinate dehydrogenase iron-sulfur subunit: sdhB (HLASF_1578); succinate dehydrogenase cytochrome b subunit: sdhC (HLASF_1576); succinate dehydrogenase membrane anchor subunit: sdhD (HLASF_1577).
(9) Fumarate <=> (S)-Malate. (S)-Malate <=> Fumarate + H2O (R01082, EC 4.2.1.2). Catalysed by fumarate hydratase, class II: fumC (HLASF_1088).
(10) (S)-Malate <=> Oxaloacetate. (S)-Malate + NAD+ <=> Oxaloacetate + NADH + H+ (R00342, EC 1.1.1.37). Catalysed by malate dehydrogenase: mdhA (HLASF_0041).

[Glycolysis, core module involving three-carbon compounds (module M00002, complete in this genome)]
(1) Glycerone phosphate <=> D-Glyceraldehyde 3-phosphate. D-Glyceraldehyde 3-phosphate <=> Glycerone phosphate (R01015, EC 5.3.1.1). Catalysed by triosephosphate isomerase (TIM): tpiA (HLASF_1552).
(2) D-Glyceraldehyde 3-phosphate <=> 3-Phospho-D-glyceroyl phosphate. D-Glyceraldehyde 3-phosphate + Orthophosphate + NAD+ <=> 3-Phospho-D-glyceroyl phosphate + NADH + H+ (R01061, EC 1.2.1.59). Catalysed by glyceraldehyde-3-phosphate dehydrogenase (NAD(P)+) (phosphorylating): gapB (HLASF_0350). Alternatively: D-Glyceraldehyde 3-phosphate + Orthophosphate + NADP+ <=> 3-Phospho-D-glyceroyl phosphate + NADPH + H+ (R01063, EC 1.2.1.59). Catalysed by glyceraldehyde-3-phosphate dehydrogenase (NAD(P)+) (phosphorylating): gapB.
(3) 3-Phospho-D-glyceroyl phosphate <=> 3-Phospho-D-glycerate. ATP + 3-Phospho-D-glycerate <=> ADP + 3-Phospho-D-glyceroyl phosphate (R01512, EC 2.7.2.3). Catalysed by phosphoglycerate kinase: pgk (HLASF_1630).
(4) 3-Phospho-D-glycerate <=> 2-Phospho-D-glycerate. 2-Phospho-D-glycerate <=> 3-Phospho-D-glycerate (R01518, EC 5.4.2.12). Catalysed by 2,3-bisphosphoglycerate-independent phosphoglycerate mutase: gpmI (HLASF_1926).
(5) 2-Phospho-D-glycerate <=> Phosphoenolpyruvate. 2-Phospho-D-glycerate <=> Phosphoenolpyruvate + H2O (R00658, EC 4.2.1.11). Catalysed by enolase 1/2/3: eno (HLASF_1455).
(6) Phosphoenolpyruvate => Pyruvate. ATP + Pyruvate <=> ADP + Phosphoenolpyruvate (R00200, EC 2.7.1.40). Catalysed by pyruvate kinase: pykF (HLASF_0639).

[Glyoxylate cycle (module M00012, complete in this genome)]
(1) Acetyl-CoA + Oxaloacetate <=> Citrate. Reaction R00351 (gltA2, citZ), as in step 1 of module M00009.
(2) Citrate => cis-Aconitate. Reaction R01325 (acnA), as in step 2 of module M00009.
(3) cis-Aconitate => Isocitrate. Reaction R01900 (acnA), as in step 2 of module M00009.
(4) Isocitrate => Glyoxylate. Isocitrate <=> Succinate + Glyoxylate (R00479, EC 4.1.3.1). Catalysed by isocitrate/methylisocitrate lyase: aceA (HLASF_2006).
(5) Acetyl-CoA + Glyoxylate => (S)-Malate. L-Malyl-CoA <=> Acetyl-CoA + Glyoxylate (R00473, EC 4.1.3.24). Catalysed by bifunctional (S)-malyl-CoA lyase/thioesterase: aceB (HLASF_2007). Then: L-Malyl-CoA + H2O <=> (S)-Malate + CoA (R10612, EC 3.1.2.30). Catalysed by bifunctional (S)-malyl-CoA lyase/thioesterase: aceB.
(6) (S)-Malate <=> Oxaloacetate. Reaction R00342 (mdhA), as in step 10 of module M00009.

[Glycine cleavage system (module M00621, complete in this genome)]
(1) Glycine + Lipoylprotein <=> [Protein]-S8-aminomethyldihydrolipoyllysine + CO2 (R03425, EC 1.4.4.2). Catalysed by glycine cleavage system P protein (glycine dehydrogenase) subunit 1: gcvP1 (HLASF_1708); glycine cleavage system P protein (glycine dehydrogenase) subunit 2: gcvP2 (HLASF_1707).
(2) [Protein]-S8-aminomethyldihydrolipoyllysine + Tetrahydrofolate <=> Dihydrolipoylprotein + 5,10-Methylenetetrahydrofolate + Ammonia (R04125, EC 2.1.2.10). Catalysed by glycine cleavage system T protein (aminomethyltransferase): gcvT (HLASF_1710).
(3) Dihydrolipoylprotein => Lipoylprotein. Dihydrolipoylprotein + NAD+ <=> Lipoylprotein + NADH + H+ (R03815, EC 1.8.1.4). Catalysed by dihydrolipoyl dehydrogenase: lpdA2.
(4) From the substrate of step 2: Glycine + Tetrahydrofolate => Ammonia + 5,10-Methylenetetrahydrofolate. Glycine + Tetrahydrofolate + NAD+ <=> 5,10-Methylenetetrahydrofolate + Ammonia + CO2 + NADH + H+ (R01221, EC 1.4.1.27). Catalysed by glycine cleavage system P protein (glycine dehydrogenase) subunit 1: gcvP1; glycine cleavage system P protein (glycine dehydrogenase) subunit 2: gcvP2; dihydrolipoyl dehydrogenase: lpdA2; glycine cleavage system T protein (aminomethyltransferase): gcvT; glycine cleavage system H protein: gcvH (HLASF_1709).

[Cysteine biosynthesis, serine => cysteine (module M00021, complete in this genome)]
(1) L-Serine => O-Acetyl-L-serine. L-Serine + Acetyl-CoA <=> O-Acetyl-L-serine + CoA (R00586, EC 2.3.1.30). Catalysed by serine O-acetyltransferase: cysE (HLASF_1290).
(2) O-Acetyl-L-serine + Hydrogen sulfide => L-Cysteine. O-Acetyl-L-serine + Hydrogen sulfide <=> L-Cysteine + Acetate (R00897, EC 2.5.1.47). Catalysed by cysteine synthase: cysK (HLASF_1291).

[Glycolysis (Embden-Meyerhof pathway), glucose => pyruvate (module M00001, partly present)]
(1) alpha-D-Glucose => alpha-D-Glucose 6-phosphate. Reaction R01786 or R02189 or R09085. No gene is listed for this step.
(2) alpha-D-Glucose 6-phosphate <=> D-Fructose 6-phosphate (R13199, EC 5.3.1.9). Catalysed by glucose-6-phosphate isomerase: pgi (HLASF_0179).
(3) D-Fructose 6-phosphate => D-Fructose 1,6-bisphosphate. Reaction R00756 or R05805. No gene is listed for this step.
(4) D-Fructose 1,6-bisphosphate <=> Glycerone phosphate + D-Glyceraldehyde 3-phosphate (R01068, EC 4.1.2.13). Catalysed by fructose-bisphosphate aldolase, class I: fba2 (HLASF_1221); fructose-bisphosphate aldolase / 2-amino-3,7-dideoxy-D-threo-hept-6-ulosonate synthase: fba1 (HLASF_0623).
(5) Glycerone phosphate <=> D-Glyceraldehyde 3-phosphate. Reaction R01015 (tpiA), as in step 1 of module M00002.
(6) D-Glyceraldehyde 3-phosphate <=> 3-Phospho-D-glyceroyl phosphate. Reaction R01061 (gapB), as in step 2 of module M00002. Alternatively: Reaction R01063 (gapB), as in step 2 of module M00002.
(7) 3-Phospho-D-glyceroyl phosphate <=> 3-Phospho-D-glycerate. Reaction R01512 (pgk), as in step 3 of module M00002.
(8) 3-Phospho-D-glycerate <=> 2-Phospho-D-glycerate. Reaction R01518 (gpmI), as in step 4 of module M00002.
(9) 2-Phospho-D-glycerate <=> Phosphoenolpyruvate. Reaction R00658 (eno), as in step 5 of module M00002.
(10) Phosphoenolpyruvate => Pyruvate. Reaction R00200 (pykF), as in step 6 of module M00002.

[Reductive pentose phosphate cycle (Calvin cycle) (module M00165, partly present)]
(1) CO2 + D-Ribulose 1,5-bisphosphate => 3-Phospho-D-glycerate. D-Ribulose 1,5-bisphosphate + CO2 + H2O <=> 2 3-Phospho-D-glycerate (R00024, EC 4.1.1.39). Catalysed by ribulose-bisphosphate carboxylase large chain: rbcL (HLASF_1219).
(2) 3-Phospho-D-glycerate <=> 3-Phospho-D-glyceroyl phosphate. Reaction R01512 (pgk), as in step 3 of module M00002.
(3) 3-Phospho-D-glyceroyl phosphate <=> D-Glyceraldehyde 3-phosphate. Reaction R01061 (gapB), as in step 2 of module M00002. Alternatively: Reaction R01063 (gapB), as in step 2 of module M00002.
(4) D-Glyceraldehyde 3-phosphate <=> Glycerone phosphate. Reaction R01015 (tpiA), as in step 1 of module M00002.
(5) D-Glyceraldehyde 3-phosphate + Glycerone phosphate <=> D-Fructose 1,6-bisphosphate. Reaction R01068 (fba2, fba1), as in step 4 of module M00001.
(6) D-Fructose 1,6-bisphosphate => D-Fructose 6-phosphate. D-Fructose 1,6-bisphosphate + H2O <=> D-Fructose 6-phosphate + Orthophosphate (R00762, EC 3.1.3.11). Catalysed by fructose-1,6-bisphosphatase I: fbp (HLASF_1220).
(7) D-Fructose 6-phosphate + D-Glyceraldehyde 3-phosphate <=> D-Erythrose 4-phosphate + D-Xylulose 5-phosphate. Reaction R01067. No gene is listed for this step.
(8) D-Erythrose 4-phosphate + Glycerone phosphate => Sedoheptulose 1,7-bisphosphate. Sedoheptulose 1,7-bisphosphate <=> Glycerone phosphate + D-Erythrose 4-phosphate (R01829, EC 4.1.2.13). Catalysed by fructose-bisphosphate aldolase, class I: fba2.
(9) From the product of step 7: D-Erythrose 4-phosphate + D-Fructose 6-phosphate <=> Sedoheptulose 7-phosphate + D-Glyceraldehyde 3-phosphate. Reaction R08575. No gene is listed for this step.
(10) From the product of step 8: Sedoheptulose 1,7-bisphosphate => Sedoheptulose 7-phosphate. Reaction R01845. No gene is listed for this step.
(11) Sedoheptulose 7-phosphate + D-Glyceraldehyde 3-phosphate <=> D-Ribose 5-phosphate + D-Xylulose 5-phosphate. Reaction R01641. No gene is listed for this step.
(12) D-Ribose 5-phosphate <=> D-Ribulose 5-phosphate (R01056, EC 5.3.1.6). Catalysed by ribose 5-phosphate isomerase A: rpiA (HLASF_2076).
(13) From the product of step 11: D-Xylulose 5-phosphate <=> D-Ribulose 5-phosphate. Reaction R01529. No gene is listed for this step.
(14) D-Ribulose 5-phosphate => D-Ribulose 1,5-bisphosphate. Reaction R01523. No gene is listed for this step.

[Reductive citrate cycle (Arnon-Buchanan cycle) (module M00173, partly present)]
(1) Acetyl-CoA <=> Pyruvate. 2 Reduced ferredoxin + Acetyl-CoA + CO2 + 2 H+ <=> 2 Oxidized ferredoxin + Pyruvate + CoA (R01196, EC 1.2.7.1, 1.2.7.11). Catalysed by pyruvate ferredoxin oxidoreductase alpha subunit: porA1 (HLASF_0493), korA (HLASF_1469); pyruvate ferredoxin oxidoreductase beta subunit: porB1 (HLASF_0492), korB (HLASF_1470); pyruvate ferredoxin oxidoreductase delta subunit: porD (HLASF_0494); pyruvate ferredoxin oxidoreductase gamma subunit: porG (HLASF_0495); 2-oxoglutarate/2-oxoacid ferredoxin oxidoreductase subunit alpha: porA2; 2-oxoglutarate/2-oxoacid ferredoxin oxidoreductase subunit beta: porB2.
(2) Pyruvate => Phosphoenolpyruvate. ATP + Pyruvate + H2O <=> AMP + Phosphoenolpyruvate + Orthophosphate (R00199, EC 2.7.9.2). Catalysed by pyruvate, water dikinase: ppsA (HLASF_0643).
(3) Phosphoenolpyruvate => Oxaloacetate. Reaction R00345. No gene is listed for this step.
(4) Oxaloacetate <=> (S)-Malate. Reaction R00342 (mdhA), as in step 10 of module M00009.
(5) (S)-Malate <=> Fumarate. Reaction R01082 (fumC), as in step 9 of module M00009.
(6) Fumarate <=> Succinate. Reaction R02164 (sdhA, sdhB, sdhC, sdhD), as in step 8 of module M00009.
(7) Succinate <=> Succinyl-CoA. Reaction R00405 (sucD, sucC), as in step 7 of module M00009.
(8) Succinyl-CoA <=> 2-Oxoglutarate. Reaction R01197 (porA2, porB2), as in the alternative to steps 4-5 of module M00009.
(9) 2-Oxoglutarate <=> Isocitrate. Reaction R00267 (icd), as in step 3 of module M00009.
(10) Isocitrate => cis-Aconitate. Reaction R01900 (acnA), as in step 2 of module M00009.
(11) cis-Aconitate => Citrate. Reaction R01325 (acnA), as in step 2 of module M00009.
(12) Citrate => (3S)-Citryl-CoA. Reaction R01322. No gene is listed for this step.
(13) (3S)-Citryl-CoA => Oxaloacetate + Acetyl-CoA. Reaction R00354. No gene is listed for this step.

[Formaldehyde assimilation, serine pathway (module M00346, partly present)]
(1) Glycine => L-Serine. 5,10-Methylenetetrahydrofolate + Glycine + H2O <=> Tetrahydrofolate + L-Serine (R00945, EC 2.1.2.1). Catalysed by glycine hydroxymethyltransferase: glyA (HLASF_1391).
(2) L-Serine => Hydroxypyruvate. L-Serine + Glyoxylate <=> Hydroxypyruvate + Glycine (R00588, EC 2.6.1.45). Catalysed by alanine-glyoxylate transaminase / serine-glyoxylate transaminase / serine-pyruvate transaminase: HLASF_1671.
(3) Hydroxypyruvate => D-Glycerate. Reaction R01388. No gene is listed for this step.
(4) D-Glycerate => 2-Phospho-D-glycerate. D-Glycerate + ATP <=> 2-Phospho-D-glycerate + ADP (R08572, EC 2.7.1.165). Catalysed by glycerate 2-kinase: gckA (HLASF_0663).
(5) 2-Phospho-D-glycerate <=> Phosphoenolpyruvate. Reaction R00658 (eno), as in step 5 of module M00002.
(6) Phosphoenolpyruvate => Oxaloacetate. Reaction R00345. No gene is listed for this step.
(7) Oxaloacetate <=> (S)-Malate. Reaction R00342 (mdhA), as in step 10 of module M00009.
(8) (S)-Malate => L-Malyl-CoA. Reaction R01256. No gene is listed for this step.
(9) L-Malyl-CoA <=> Glyoxylate. Reaction R00473 (aceB), as in step 5 of module M00012.
(10) Glyoxylate => Glycine. Reaction R00588 (HLASF_1671), as in step 2 of module M00346.

[Methylcitrate cycle (module M00982, partly present)]
(1) Oxaloacetate + Propanoyl-CoA <=> 2-Methylcitrate. Reaction R00931. No gene is listed for this step.
(2) 2-Methylcitrate => 2-Methyl-trans-aconitate. Reaction R11263. No gene is listed for this step.
(3) 2-Methyl-trans-aconitate => (Z)-But-2-ene-1,2,3-tricarboxylate. Reaction R11264. No gene is listed for this step.
* Alternative to steps 2-3: 2-Methylcitrate => (Z)-But-2-ene-1,2,3-tricarboxylate. 2-Methylcitrate <=> (Z)-But-2-ene-1,2,3-tricarboxylate + H2O (R04424, EC 4.2.1.79). Catalysed by 2-methylcitrate dehydratase: prpD (HLASF_1097).
(4) (Z)-But-2-ene-1,2,3-tricarboxylate <=> (2S,3R)-3-Hydroxybutane-1,2,3-tricarboxylate. (2S,3R)-3-Hydroxybutane-1,2,3-tricarboxylate <=> (Z)-But-2-ene-1,2,3-tricarboxylate + H2O (R04425, EC 4.2.1.99). Catalysed by aconitate hydratase A / 2-methylisocitrate dehydratase: acnA.
(5) (2S,3R)-3-Hydroxybutane-1,2,3-tricarboxylate <=> Succinate. (2S,3R)-3-Hydroxybutane-1,2,3-tricarboxylate <=> Pyruvate + Succinate (R00409, EC 4.1.3.30). Catalysed by isocitrate/methylisocitrate lyase: aceA.
(6) Succinate <=> Fumarate. Reaction R02164 (sdhA, sdhB, sdhC, sdhD), as in step 8 of module M00009.
(7) Fumarate <=> (S)-Malate. Reaction R01082 (fumC), as in step 9 of module M00009.
(8) (S)-Malate <=> Oxaloacetate. Reaction R00342 (mdhA), as in step 10 of module M00009.

[Pentose phosphate pathway, oxidative phase, glucose-6P => ribulose-5P (module M00006, partly present)]
(1) beta-D-Glucose 6-phosphate => D-Glucono-1,5-lactone 6-phosphate. beta-D-Glucose 6-phosphate + NAD+ <=> D-Glucono-1,5-lactone 6-phosphate + NADH + H+ (R10907, EC 1.1.1.388). Catalysed by NAD+ dependent glucose-6-phosphate dehydrogenase: HLASF_0479.
(2) D-Glucono-1,5-lactone 6-phosphate => 6-Phospho-D-gluconate. Reaction R02035. No gene is listed for this step.
(3) 6-Phospho-D-gluconate => D-Ribulose 5-phosphate. 6-Phospho-D-gluconate + NADP+ <=> D-Ribulose 5-phosphate + CO2 + NADPH + H+ (R01528, EC 1.1.1.44). Catalysed by 6-phosphogluconate dehydrogenase: gndA (HLASF_0275). Alternatively: 6-Phospho-D-gluconate + NAD+ <=> D-Ribulose 5-phosphate + CO2 + NADH + H+ (R10221, EC 1.1.1.343). Catalysed by 6-phosphogluconate dehydrogenase: gndA.

[Serine biosynthesis, glycerate-3P => serine (module M00020, partly present)]
(1) 3-Phospho-D-glycerate => 3-Phosphonooxypyruvate. 3-Phospho-D-glycerate + NAD+ <=> 3-Phosphonooxypyruvate + NADH + H+ (R01513, EC 1.1.1.95). Catalysed by D-3-phosphoglycerate dehydrogenase / 2-oxoglutarate reductase: serA2 (HLASF_2150).
(2) 3-Phosphonooxypyruvate => O-Phospho-L-serine. Reaction R04173. No gene is listed for this step.
(3) O-Phospho-L-serine => L-Serine. O-Phospho-L-serine + H2O <=> L-Serine + Orthophosphate (R00582, EC 3.1.3.3). Catalysed by phosphoserine phosphatase: pspH2 (HLASF_2151).

[Further reactions]
* Acetyl-CoA => Malonyl-CoA. ATP + Acetyl-CoA + HCO3- <=> ADP + Orthophosphate + Malonyl-CoA (R00742, EC 6.4.1.2). Catalysed by acetyl-CoA/propionyl-CoA/long-chain acyl-CoA carboxylase, biotin carboxylase, biotin carboxyl carrier protein: accC (HLASF_1696); acetyl-CoA/propionyl-CoA carboxylase carboxyl transferase subunit: accD (HLASF_1698).
* Propanoyl-CoA => (S)-Methylmalonyl-CoA. ATP + Propanoyl-CoA + HCO3- <=> ADP + Orthophosphate + (S)-Methylmalonyl-CoA (R01859, EC 6.4.1.3). Catalysed by acetyl-CoA/propionyl-CoA/long-chain acyl-CoA carboxylase, biotin carboxylase, biotin carboxyl carrier protein: accC; acetyl-CoA/propionyl-CoA carboxylase carboxyl transferase subunit: accD.
* Crotonoyl-CoA <=> (S)-3-Hydroxybutanoyl-CoA. (S)-3-Hydroxybutanoyl-CoA <=> Crotonoyl-CoA + H2O (R03026, EC 4.2.1.150). Catalysed by short-chain-enoyl-CoA hydratase: hbd2 (HLASF_0729).
* Acetoacetyl-CoA <=> Acetyl-CoA. 2 Acetyl-CoA <=> CoA + Acetoacetyl-CoA (R00238, EC 2.3.1.9). Catalysed by acetyl-CoA C-acetyltransferase: acaB (HLASF_1338).
* D-Ribulose 1,5-bisphosphate => 2-Phosphoglycolate + 3-Phospho-D-glycerate. D-Ribulose 1,5-bisphosphate + Oxygen <=> 3-Phospho-D-glycerate + 2-Phosphoglycolate (R03140, EC 4.1.1.39). Catalysed by ribulose-bisphosphate carboxylase large chain: rbcL.
* Glyoxylate + L-Glutamate => 2-Oxoglutarate + Glycine. Glycine + 2-Oxoglutarate <=> Glyoxylate + L-Glutamate (R00372, EC 2.6.1.44). Catalysed by alanine-glyoxylate transaminase / serine-glyoxylate transaminase / serine-pyruvate transaminase: HLASF_1671.
* Glyoxylate => Glycine. L-Alanine + Glyoxylate <=> Pyruvate + Glycine (R00369, EC 2.6.1.44). Catalysed by alanine-glyoxylate transaminase / serine-glyoxylate transaminase / serine-pyruvate transaminase: HLASF_1671.
* 5-Formyl-5,6,7,8-tetrahydromethanopterin <=> 5,10-Methenyltetrahydromethanopterin. 5,10-Methenyltetrahydromethanopterin + H2O <=> 5-Formyl-5,6,7,8-tetrahydromethanopterin + H+ (R03464, EC 3.5.4.27). Catalysed by methenyltetrahydromethanopterin cyclohydrolase: HLASF_1805.
* 5,10-Methylenetetrahydromethanopterin => 5-Methyl-5,6,7,8-tetrahydromethanopterin. 5,10-Methylenetetrahydromethanopterin + Reduced coenzyme F420 <=> 5-Methyl-5,6,7,8-tetrahydromethanopterin + Coenzyme F420 (R04464, EC 1.5.98.2). Catalysed by 5,10-methylenetetrahydromethanopterin reductase: mer (HLASF_0416).
* Acetate => Acetyl-CoA. ATP + Acetate + CoA <=> AMP + Diphosphate + Acetyl-CoA (R00235, EC 6.2.1.1). Catalysed by acetyl-CoA synthetase: acs1 (HLASF_0398), acs2 (HLASF_0400).
* Formate + Tetrahydrofolate => 10-Formyltetrahydrofolate. Tetrahydrofolate + Formate + ATP <=> ADP + Orthophosphate + 10-Formyltetrahydrofolate (R00943, EC 6.3.4.3). Catalysed by formate--tetrahydrofolate ligase: HLASF_2049.
* 10-Formyltetrahydrofolate => 5,10-Methenyltetrahydrofolate. 5,10-Methenyltetrahydrofolate + H2O <=> 10-Formyltetrahydrofolate + H+ (R01655, EC 3.5.4.9). Catalysed by methylenetetrahydrofolate dehydrogenase (NADP+) / methenyltetrahydrofolate cyclohydrolase: folD (HLASF_1392).
* 5,10-Methenyltetrahydrofolate => 5,10-Methylenetetrahydrofolate. 5,10-Methylenetetrahydrofolate + NADP+ <=> 5,10-Methenyltetrahydrofolate + NADPH (R01220, EC 1.5.1.5). Catalysed by methylenetetrahydrofolate dehydrogenase (NADP+) / methenyltetrahydrofolate cyclohydrolase: folD.
* (S)-Malate <=> Pyruvate + CO2. (S)-Malate + NADP+ <=> Pyruvate + CO2 + NADPH + H+ (R00216, EC 1.1.1.40). Catalysed by malate dehydrogenase (oxaloacetate-decarboxylating)(NADP+): HLASF_1723.
* D-Ribose 5-phosphate <=> 5-Phospho-alpha-D-ribose 1-diphosphate. ATP + D-Ribose 5-phosphate <=> AMP + 5-Phospho-alpha-D-ribose 1-diphosphate (R01049, EC 2.7.6.1). Catalysed by ribose-phosphate pyrophosphokinase: prsA (HLASF_0142).
* 2-Oxoglutarate <=> L-Glutamate. L-Glutamate + NADP+ + H2O <=> 2-Oxoglutarate + Ammonia + NADPH + H+ (R00248, EC 1.4.1.3). Catalysed by glutamate dehydrogenase (NAD(P)+): gdhA1 (HLASF_0491), gdhA2 (HLASF_1244).
* D-Glyceraldehyde => D-Glycerate. D-Glyceraldehyde + H2O + Oxidized ferredoxin <=> D-Glycerate + H+ + Reduced ferredoxin (R08571, EC 1.2.7.5). Catalysed by aldehyde:ferredoxin oxidoreductase: HLASF_1815, HLASF_1831, HLASF_1957.
* Pyruvate => Acetyl-CoA. Pyruvate + CoA + NAD+ <=> Acetyl-CoA + CO2 + NADH + H+ (R00209, EC 1.2.1.104). Catalysed by dihydrolipoyl dehydrogenase: lpdA2.
* 2-Oxoglutarate => Succinyl-CoA. 2-Oxoglutarate + CoA + NAD+ <=> Succinyl-CoA + CO2 + NADH + H+ (R08549, EC 1.2.1.105). Catalysed by dihydrolipoyl dehydrogenase: lpdA2.
* alpha-D-Glucose 6-phosphate <=> beta-D-Fructose 6-phosphate (R02740, EC 5.3.1.9). Catalysed by glucose-6-phosphate isomerase: pgi.
* L-Serine => Ammonia + Pyruvate. L-Serine <=> Pyruvate + Ammonia (R00220, EC 4.3.1.19). Catalysed by threonine dehydratase: ilvA (HLASF_0234).
* Ammonia => Carbamoyl phosphate. ATP + Ammonia + HCO3- <=> ADP + Carbamoyl phosphate + H2O (R00150, EC 2.7.2.2). Catalysed by carbamate kinase: arcC (HLASF_0795).

[Modules complete in this genome]
* Cysteine biosynthesis, serine => cysteine (M00021)
* Citrate cycle, first carbon oxidation, oxaloacetate => 2-oxoglutarate (M00010)
* Citrate cycle, second carbon oxidation, 2-oxoglutarate => oxaloacetate (M00011)
* Glyoxylate cycle (M00012)
* Glycolysis, core module involving three-carbon compounds (M00002)
* PRPP biosynthesis, ribose-5P => PRPP (M00005)
* Citrate cycle (TCA cycle, Krebs cycle) (M00009)
* Glycine cleavage system (M00621)
* Pyruvate oxidation, pyruvate => acetyl-CoA (M00307)
